Organism: Saccharomyces cerevisiae S288C
Source: YMDB

Proteins
Probable 1-acyl-sn-glycerol-3-phosphate acyltransferase (SLC1, YDL052C, P33333); Glycerol-3-phosphate O-acyltransferase 1 (GPT1, YBL011W, P32784); Glycerol-3-phosphate O-acyltransferase 2 (GPT2, YKR067W, P36148); Lysophospholipid acyltransferase (ALE1, YOR175C, Q08548); CDP-diacylglycerol--glycerol-3-phosphate 3-phosphatidyltransferase (PGS1, YCL004W, P25578); Phosphatidate cytidylyltransferase (CDS1, YBR029C, P38221); Cardiolipin synthase (CRD1, YDL142C, Q07560); Lipase 5 (TGL5, YOR081C, Q12043); Lipase 4 (TGL4, YKR089C, P36165); Phosphatidylglycerophosphatase GEP4, mitochondrial (GEP4, YHR100C, P38812); Taz1p (N1NWI7); Cld1p (N1P9W4); Mitochondrial distribution and morphology protein 35 (MDM35, YKL053C-A, O60200); Mitochondrial distribution and morphology protein 10 (MDM10, YAL010C, P18409); Maintenance of mitochondrial morphology protein 1 (MMM1, YLL006W, P41800); Mitochondrial distribution and morphology protein 34 (MDM34, YGL219C, P53083); Phosphatidate cytidylyltransferase, mitochondrial (TAM41, YGR046W, P53230); Protein UPS1, mitochondrial (UPS1, YLR193C, Q05776); Lysophosphatidic acid:oleoyl-CoA acyltransferase 1 (LOA1, YPR139C, Q06508); Mitochondrial distribution and morphology protein 12 (MDM12, YOL009C, Q92328)

Metabolites
Coenzyme A; Glycerol 3-phosphate; Pyrophosphate; LPA(16:0/0:0); Cytidine triphosphate; Palmityl-CoA; Dihydroxyacetone phosphate; Cytidine monophosphate; NADPH; NADP; hexadec-2-enoyl-CoA; palmitoyl-CoA; hydron; water; phosphate; PA(16:0/16:1(9Z)); CL(10:0/10:0/18:1(9Z)/26:1(9Z)); 1-MLCL(0:0/10:0/10:0/18:1(9Z)); 2-MLCL(10:0/10:0/18:1(9Z)/0:0); CDP-DG(10:0/10:0); CDP-DG(18:1(9Z)/26:1(9Z)); PA(10:0/10:0); Glycerone phosphate; PG(10:0/10:0); PGP(10:0/10:0)

Reactions of these enzymes among the pathway's metabolites
1. PA(10:0/10:0) + Hydrogen Ion + Cytidine triphosphate => Pyrophosphate + CDP-DG(10:0/10:0); enzyme: Phosphatidate cytidylyltransferase (CDS1), Phosphatidate cytidylyltransferase, mitochondrial (TAM41)
2. CDP-DG(10:0/10:0) + Glycerol 3-phosphate => PGP(10:0/10:0) + hydron + Cytidine monophosphate; enzyme: CDP-diacylglycerol--glycerol-3-phosphate 3-phosphatidyltransferase (PGS1)
3. PGP(10:0/10:0) + water => phosphate + PG(10:0/10:0); enzyme: Phosphatidylglycerophosphatase GEP4, mitochondrial (GEP4)
4. PG(10:0/10:0) + CDP-DG(18:1(9Z)/26:1(9Z)) => Cytidine monophosphate + Hydrogen Ion + CL(10:0/10:0/18:1(9Z)/26:1(9Z)); enzyme: Cardiolipin synthase (CRD1)
5. CL(10:0/10:0/18:1(9Z)/26:1(9Z)) => 1-MLCL(0:0/10:0/10:0/18:1(9Z)); enzyme: Cld1p (N1P9W4)
6. 2-MLCL(10:0/10:0/18:1(9Z)/0:0) => CL(10:0/10:0/18:1(9Z)/26:1(9Z)); enzyme: Taz1p (N1NWI7)

Pathway: Cardiolipin Biosynthesis CL(10:0/10:0/18:1(9Z)/26:1(9Z)) (PW003616)